A KEGG organism pathway
Organism: Corynebacterium riegelii (Prokaryotes > Bacteria > Actinomycetota > Corynebacterium)
Genes are placed on KEGG's reference pathway by orthology. The organism may not use every step.
Only part of this genome's gene assignments is listed here.

Reaction sequence 1
1) Pyruvate => (S)-2-Acetolactate. (S)-2-Acetolactate + CO2 <=> 2 Pyruvate (R00226, EC 2.2.1.6). Catalysed by acetolactate synthase I/II/III large subunit: AK829_04340; acetolactate synthase I/III small subunit: AK829_04335.
2) (S)-2-Acetolactate <=> 3-Hydroxy-3-methyl-2-oxobutanoic acid (R05071, EC 1.1.1.86). Catalysed by ketol-acid reductoisomerase: AK829_04330.
3) 3-Hydroxy-3-methyl-2-oxobutanoic acid => (R)-2,3-Dihydroxy-3-methylbutanoate. (R)-2,3-Dihydroxy-3-methylbutanoate + NADP+ <=> 3-Hydroxy-3-methyl-2-oxobutanoic acid + NADPH + H+ (R04440, EC 1.1.1.86). Catalysed by ketol-acid reductoisomerase: AK829_04330.
Alternative to steps 2-3: (S)-2-Acetolactate => (R)-2,3-Dihydroxy-3-methylbutanoate. (R)-2,3-Dihydroxy-3-methylbutanoate + NADP+ <=> (S)-2-Acetolactate + NADPH + H+ (R04439, EC 1.1.1.86). Catalysed by ketol-acid reductoisomerase: AK829_04330.
4) (R)-2,3-Dihydroxy-3-methylbutanoate => 3-Methyl-2-oxobutanoic acid. (R)-2,3-Dihydroxy-3-methylbutanoate <=> 3-Methyl-2-oxobutanoic acid + H2O (R04441, EC 4.2.1.9). Catalysed by dihydroxy-acid dehydratase: AK829_04350.
5) 3-Methyl-2-oxobutanoic acid <=> L-Valine. L-Valine + 2-Oxoglutarate <=> 3-Methyl-2-oxobutanoic acid + L-Glutamate (R01214, EC 2.6.1.42). Catalysed by branched-chain amino acid aminotransferase: AK829_01380.
6) New starting compound: 2-Oxobutanoate => (S)-2-Aceto-2-hydroxybutanoate. Pyruvate + 2-Oxobutanoate <=> (S)-2-Aceto-2-hydroxybutanoate + CO2 (R08648, EC 2.2.1.6). Catalysed by acetolactate synthase I/II/III large subunit: AK829_04340; acetolactate synthase I/III small subunit: AK829_04335.
7) (S)-2-Aceto-2-hydroxybutanoate <=> (R)-3-Hydroxy-3-methyl-2-oxopentanoate (R05069, EC 1.1.1.86). Catalysed by ketol-acid reductoisomerase: AK829_04330.
8) (R)-3-Hydroxy-3-methyl-2-oxopentanoate => (R)-2,3-Dihydroxy-3-methylpentanoate. (R)-2,3-Dihydroxy-3-methylpentanoate + NADP+ <=> (R)-3-Hydroxy-3-methyl-2-oxopentanoate + NADPH + H+ (R05068, EC 1.1.1.86). Catalysed by ketol-acid reductoisomerase: AK829_04330.
9) (R)-2,3-Dihydroxy-3-methylpentanoate => (S)-3-Methyl-2-oxopentanoic acid. (R)-2,3-Dihydroxy-3-methylpentanoate <=> (S)-3-Methyl-2-oxopentanoic acid + H2O (R05070, EC 4.2.1.9). Catalysed by dihydroxy-acid dehydratase: AK829_04350.
10) (S)-3-Methyl-2-oxopentanoic acid <=> L-Isoleucine. L-Isoleucine + 2-Oxoglutarate <=> (S)-3-Methyl-2-oxopentanoic acid + L-Glutamate (R02199, EC 2.6.1.42). Catalysed by branched-chain amino acid aminotransferase: AK829_01380.

Reaction sequence 2
1) L-Aspartate => 4-Phospho-L-aspartate. ATP + L-Aspartate <=> ADP + 4-Phospho-L-aspartate (R00480, EC 2.7.2.4). Catalysed by aspartate kinase: AK829_09195.
2) 4-Phospho-L-aspartate => L-Aspartate 4-semialdehyde. L-Aspartate 4-semialdehyde + Orthophosphate + NADP+ <=> 4-Phospho-L-aspartate + NADPH + H+ (R02291, EC 1.2.1.11). Catalysed by aspartate-semialdehyde dehydrogenase: AK829_09190.
3) L-Aspartate 4-semialdehyde => (2S,4S)-4-Hydroxy-2,3,4,5-tetrahydrodipicolinate. L-Aspartate 4-semialdehyde + Pyruvate <=> (2S,4S)-4-Hydroxy-2,3,4,5-tetrahydrodipicolinate + H2O (R10147, EC 4.3.3.7). Catalysed by 4-hydroxy-tetrahydrodipicolinate synthase: AK829_02300.
4) (2S,4S)-4-Hydroxy-2,3,4,5-tetrahydrodipicolinate => 2,3,4,5-Tetrahydrodipicolinate. 2,3,4,5-Tetrahydrodipicolinate + NAD+ + H2O <=> (2S,4S)-4-Hydroxy-2,3,4,5-tetrahydrodipicolinate + NADH + H+ (R04198, EC 1.17.1.8). Catalysed by 4-hydroxy-tetrahydrodipicolinate reductase: AK829_02290. Alternatively: 2,3,4,5-Tetrahydrodipicolinate + NADP+ + H2O <=> (2S,4S)-4-Hydroxy-2,3,4,5-tetrahydrodipicolinate + NADPH + H+ (R04199, EC 1.17.1.8). Catalysed by 4-hydroxy-tetrahydrodipicolinate reductase: AK829_02290.
5) 2,3,4,5-Tetrahydrodipicolinate => N-Succinyl-2-L-amino-6-oxoheptanedioate. Succinyl-CoA + 2,3,4,5-Tetrahydrodipicolinate + H2O <=> CoA + N-Succinyl-2-L-amino-6-oxoheptanedioate (R04365, EC 2.3.1.117). Catalysed by 2,3,4,5-tetrahydropyridine-2,6-dicarboxylate N-succinyltransferase: AK829_05030, AK829_05045.
6) N-Succinyl-2-L-amino-6-oxoheptanedioate => N-Succinyl-LL-2,6-diaminoheptanedioate. N-Succinyl-LL-2,6-diaminoheptanedioate + 2-Oxoglutarate <=> N-Succinyl-2-L-amino-6-oxoheptanedioate + L-Glutamate (R04475, EC 2.6.1.17). Catalysed by acetylornithine/N-succinyldiaminopimelate aminotransferase: argD (AK829_03885).
7) N-Succinyl-LL-2,6-diaminoheptanedioate => LL-2,6-Diaminoheptanedioate. N-Succinyl-LL-2,6-diaminoheptanedioate + H2O <=> Succinate + LL-2,6-Diaminoheptanedioate (R02734, EC 3.5.1.18). Catalysed by succinyl-diaminopimelate desuccinylase: AK829_05025.
8) LL-2,6-Diaminoheptanedioate <=> meso-2,6-Diaminoheptanedioate (R02735, EC 5.1.1.7). Catalysed by diaminopimelate epimerase: AK829_02500.
9) meso-2,6-Diaminoheptanedioate => L-Lysine. meso-2,6-Diaminoheptanedioate <=> L-Lysine + CO2 (R00451, EC 4.1.1.20). Catalysed by diaminopimelate decarboxylase: AK829_04700.

Reaction sequence 3 (genes listed for only part of it)
1) L-Aspartate => 4-Phospho-L-aspartate. Reaction R00480 (AK829_09195), as in step 1 of reaction sequence 2.
2) 4-Phospho-L-aspartate => L-Aspartate 4-semialdehyde. Reaction R02291 (AK829_09190), as in step 2 of reaction sequence 2.
3) L-Aspartate 4-semialdehyde => L-Homoserine. L-Homoserine + NAD+ <=> L-Aspartate 4-semialdehyde + NADH + H+ (R01773, EC 1.1.1.3). Catalysed by homoserine dehydrogenase: AK829_04685. Alternatively: L-Homoserine + NADP+ <=> L-Aspartate 4-semialdehyde + NADPH + H+ (R01775, EC 1.1.1.3). Catalysed by homoserine dehydrogenase: AK829_04685.
4) L-Homoserine => O-Succinyl-L-homoserine. Succinyl-CoA + L-Homoserine <=> CoA + O-Succinyl-L-homoserine (R01777, EC 2.3.1.46). Catalysed by homoserine O-acetyltransferase/O-succinyltransferase: AK829_07480.
5) O-Succinyl-L-homoserine => L-Cystathionine. O-Succinyl-L-homoserine + L-Cysteine <=> L-Cystathionine + Succinate (R03260, EC 2.5.1.48). Catalysed by cystathionine gamma-synthase: AK829_00310.
6) From the product of step 3: L-Homoserine => O-Phospho-L-homoserine. ATP + L-Homoserine <=> ADP + O-Phospho-L-homoserine (R01771, EC 2.7.1.39). Catalysed by homoserine kinase: AK829_04680.
7) O-Phospho-L-homoserine => L-Cystathionine. Reaction R13363.
8) L-Cystathionine => L-Homocysteine. L-Cystathionine + H2O <=> L-Homocysteine + Ammonia + Pyruvate (R01286, EC 4.4.1.13). Catalysed by cysteine-S-conjugate beta-lyase: AK829_00600.
9) L-Homocysteine => L-Methionine. 5-Methyltetrahydropteroyltri-L-glutamate + L-Homocysteine <=> Tetrahydropteroyltri-L-glutamate + L-Methionine (R04405, EC 2.1.1.14). Catalysed by 5-methyltetrahydropteroyltriglutamate--homocysteine methyltransferase: AK829_01705, AK829_08060, AK829_09755.

Reaction sequence 4
1) 5-Phospho-alpha-D-ribose 1-diphosphate => 1-(5-Phospho-D-ribosyl)-ATP. 1-(5-Phospho-D-ribosyl)-ATP + Diphosphate <=> ATP + 5-Phospho-alpha-D-ribose 1-diphosphate (R01071, EC 2.4.2.17). Catalysed by ATP phosphoribosyltransferase: AK829_03425.
2) 1-(5-Phospho-D-ribosyl)-ATP => Phosphoribosyl-AMP. 1-(5-Phospho-D-ribosyl)-ATP + H2O <=> Phosphoribosyl-AMP + Diphosphate (R04035, EC 3.6.1.31). Catalysed by phosphoribosyl-ATP pyrophosphohydrolase: hisE (AK829_03420).
3) Phosphoribosyl-AMP => 5-(5-Phospho-D-ribosylaminoformimino)-1-(5-phosphoribosyl)-imidazole-4-carboxamide. Phosphoribosyl-AMP + H2O <=> 5-(5-Phospho-D-ribosylaminoformimino)-1-(5-phosphoribosyl)-imidazole-4-carboxamide (R04037, EC 3.5.4.19). Catalysed by phosphoribosyl-AMP cyclohydrolase: AK829_01835.
4) 5-(5-Phospho-D-ribosylaminoformimino)-1-(5-phosphoribosyl)-imidazole-4-carboxamide <=> N-(5'-Phospho-D-1'-ribulosylformimino)-5-amino-1-(5''-phospho-D-ribosyl)-4-imidazolecarboxamide (R04640, EC 5.3.1.16). Catalysed by phosphoribosyl isomerase A: AK829_01820.
5) N-(5'-Phospho-D-1'-ribulosylformimino)-5-amino-1-(5''-phospho-D-ribosyl)-4-imidazolecarboxamide => D-erythro-1-(Imidazol-4-yl)glycerol 3-phosphate. N-(5'-Phospho-D-1'-ribulosylformimino)-5-amino-1-(5''-phospho-D-ribosyl)-4-imidazolecarboxamide + L-Glutamine <=> D-erythro-1-(Imidazol-4-yl)glycerol 3-phosphate + 1-(5'-Phosphoribosyl)-5-amino-4-imidazolecarboxamide + L-Glutamate (R04558, EC 4.3.2.10). Catalysed by imidazole glycerol-phosphate synthase subunit HisF: AK829_01830; imidazole glycerol-phosphate synthase subunit HisH: AK829_01815.
6) D-erythro-1-(Imidazol-4-yl)glycerol 3-phosphate => 3-(Imidazol-4-yl)-2-oxopropyl phosphate. D-erythro-1-(Imidazol-4-yl)glycerol 3-phosphate <=> 3-(Imidazol-4-yl)-2-oxopropyl phosphate + H2O (R03457, EC 4.2.1.19). Catalysed by imidazoleglycerol-phosphate dehydratase: AK829_01805.
7) 3-(Imidazol-4-yl)-2-oxopropyl phosphate => L-Histidinol phosphate. L-Histidinol phosphate + 2-Oxoglutarate <=> 3-(Imidazol-4-yl)-2-oxopropyl phosphate + L-Glutamate (R03243, EC 2.6.1.9). Catalysed by histidinol-phosphate aminotransferase: AK829_01800, AK829_05650.
8) L-Histidinol phosphate => L-Histidinol. L-Histidinol phosphate + H2O <=> L-Histidinol + Orthophosphate (R03013, EC 3.1.3.15). Catalysed by histidinol-phosphatase: AK829_06640.
9) L-Histidinol => L-Histidinal. L-Histidinol + NAD+ <=> L-Histidinal + NADH + H+ (R03012, EC 1.1.1.23). Catalysed by histidinol dehydrogenase: AK829_01795.
10) L-Histidinal => L-Histidine. L-Histidinal + H2O + NAD+ <=> L-Histidine + NADH + H+ (R01163, EC 1.1.1.23). Catalysed by histidinol dehydrogenase: AK829_01795.

Reaction sequence 5
1) Chorismate => Anthranilate. Chorismate + Ammonia <=> Anthranilate + Pyruvate + H2O (R00985, EC 4.1.3.27). Catalysed by anthranilate synthase component I: AK829_10040; anthranilate synthase component II: AK829_10035. Alternatively: Chorismate + L-Glutamine <=> Anthranilate + Pyruvate + L-Glutamate (R00986, EC 4.1.3.27). Catalysed by anthranilate synthase component I: AK829_10040; anthranilate synthase component II: AK829_10035.
2) Anthranilate => N-(5-Phospho-D-ribosyl)anthranilate. N-(5-Phospho-D-ribosyl)anthranilate + Diphosphate <=> Anthranilate + 5-Phospho-alpha-D-ribose 1-diphosphate (R01073, EC 2.4.2.18). Catalysed by anthranilate phosphoribosyltransferase: AK829_10030.
3) N-(5-Phospho-D-ribosyl)anthranilate <=> 1-(2-Carboxyphenylamino)-1-deoxy-D-ribulose 5-phosphate (R03509, EC 5.3.1.24). Catalysed by indole-3-glycerol phosphate synthase / phosphoribosylanthranilate isomerase: AK829_10025; phosphoribosyl isomerase A: AK829_01820.
4) 1-(2-Carboxyphenylamino)-1-deoxy-D-ribulose 5-phosphate => Indoleglycerol phosphate. 1-(2-Carboxyphenylamino)-1-deoxy-D-ribulose 5-phosphate <=> Indoleglycerol phosphate + CO2 + H2O (R03508, EC 4.1.1.48). Catalysed by indole-3-glycerol phosphate synthase: AK829_01845; indole-3-glycerol phosphate synthase / phosphoribosylanthranilate isomerase: AK829_10025.
5) Indoleglycerol phosphate => L-Tryptophan. L-Serine + Indoleglycerol phosphate <=> L-Tryptophan + D-Glyceraldehyde 3-phosphate + H2O (R02722, EC 4.2.1.20). Catalysed by tryptophan synthase alpha chain: AK829_10015; tryptophan synthase beta chain: AK829_08125, AK829_10020.

Reaction sequence 6
1) Glycerone phosphate <=> D-Glyceraldehyde 3-phosphate. D-Glyceraldehyde 3-phosphate <=> Glycerone phosphate (R01015, EC 5.3.1.1). Catalysed by triosephosphate isomerase (TIM): AK829_03155.
2) D-Glyceraldehyde 3-phosphate <=> 3-Phospho-D-glyceroyl phosphate. D-Glyceraldehyde 3-phosphate + Orthophosphate + NAD+ <=> 3-Phospho-D-glyceroyl phosphate + NADH + H+ (R01061, EC 1.2.1.12). Catalysed by glyceraldehyde 3-phosphate dehydrogenase (phosphorylating): AK829_03145, AK829_05755.
3) 3-Phospho-D-glyceroyl phosphate <=> 3-Phospho-D-glycerate. ATP + 3-Phospho-D-glycerate <=> ADP + 3-Phospho-D-glyceroyl phosphate (R01512, EC 2.7.2.3). Catalysed by phosphoglycerate kinase: pgk (AK829_03150).
4) 3-Phospho-D-glycerate <=> 2-Phospho-D-glycerate. 2-Phospho-D-glycerate <=> 3-Phospho-D-glycerate (R01518, EC 5.4.2.11). Catalysed by 2,3-bisphosphoglycerate-dependent phosphoglycerate mutase: gpmA (AK829_08770).
5) 2-Phospho-D-glycerate <=> Phosphoenolpyruvate. 2-Phospho-D-glycerate <=> Phosphoenolpyruvate + H2O (R00658, EC 4.2.1.11). Catalysed by enolase 1/2/3: eno (AK829_00820).
6) Phosphoenolpyruvate => Pyruvate. ATP + Pyruvate <=> ADP + Phosphoenolpyruvate (R00200, EC 2.7.1.40). Catalysed by pyruvate kinase: AK829_01855.

Reaction sequence 7
1) L-Glutamate => N-Acetyl-L-glutamate. Acetyl-CoA + L-Glutamate <=> CoA + N-Acetyl-L-glutamate (R00259, EC 2.3.1.1). Catalysed by glutamate N-acetyltransferase / amino-acid N-acetyltransferase: AK829_03895; N-acetylglutamate synthase: AK829_11520.
2) N-Acetyl-L-glutamate => N-Acetyl-L-glutamate 5-phosphate. ATP + N-Acetyl-L-glutamate <=> ADP + N-Acetyl-L-glutamate 5-phosphate (R02649, EC 2.7.2.8). Catalysed by acetylglutamate kinase: AK829_03890.
3) N-Acetyl-L-glutamate 5-phosphate => N-Acetyl-L-glutamate 5-semialdehyde. N-Acetyl-L-glutamate 5-semialdehyde + Orthophosphate + NADP+ <=> N-Acetyl-L-glutamate 5-phosphate + NADPH + H+ (R03443, EC 1.2.1.38). Catalysed by N-acetyl-gamma-glutamyl-phosphate reductase: AK829_03900.
4) N-Acetyl-L-glutamate 5-semialdehyde => N-Acetylornithine. N-Acetylornithine + 2-Oxoglutarate <=> N-Acetyl-L-glutamate 5-semialdehyde + L-Glutamate (R02283, EC 2.6.1.11). Catalysed by acetylornithine/N-succinyldiaminopimelate aminotransferase: argD.
5) N-Acetylornithine => L-Ornithine. N-Acetylornithine + L-Glutamate <=> L-Ornithine + N-Acetyl-L-glutamate (R02282, EC 2.3.1.35). Catalysed by glutamate N-acetyltransferase / amino-acid N-acetyltransferase: AK829_03895.

Reaction sequence 8
1) 3-Phospho-D-glycerate <=> 3-Phosphonooxypyruvate. 3-Phospho-D-glycerate + NAD+ <=> 3-Phosphonooxypyruvate + NADH + H+ (R01513, EC 1.1.1.95). Catalysed by D-3-phosphoglycerate dehydrogenase / 2-oxoglutarate reductase: AK829_04305.
2) 3-Phosphonooxypyruvate <=> O-Phospho-L-serine. O-Phospho-L-serine + 2-Oxoglutarate <=> 3-Phosphonooxypyruvate + L-Glutamate (R04173, EC 2.6.1.52). Catalysed by phosphoserine aminotransferase: AK829_06235.
3) O-Phospho-L-serine => L-Serine. O-Phospho-L-serine + H2O <=> L-Serine + Orthophosphate (R00582, EC 3.1.3.3). Catalysed by phosphoserine phosphatase: AK829_00110.

Reaction sequence 9
1) Oxaloacetate + Acetyl-CoA => Citrate. Citrate + CoA <=> Acetyl-CoA + H2O + Oxaloacetate (R00351, EC 2.3.3.1, 2.3.3.5). Catalysed by citrate synthase: AK829_06230; 2-methylcitrate synthase: AK829_07335.
2) Citrate => Isocitrate. Citrate <=> cis-Aconitate + H2O (R01325, EC 4.2.1.3). Catalysed by aconitate hydratase: acnA (AK829_03315). Then: Isocitrate <=> cis-Aconitate + H2O (R01900, EC 4.2.1.3). Catalysed by aconitate hydratase: acnA. Alternatively: Citrate <=> Isocitrate (R01324, EC 4.2.1.3). Catalysed by aconitate hydratase: acnA.
3) Isocitrate => 2-Oxoglutarate. Isocitrate + NADP+ <=> Oxalosuccinate + NADPH + H+ (R01899, EC 1.1.1.42). Catalysed by isocitrate dehydrogenase: AK829_07460. Then: Oxalosuccinate <=> 2-Oxoglutarate + CO2 (R00268, EC 1.1.1.42). Catalysed by isocitrate dehydrogenase: AK829_07460. Alternatively: Isocitrate + NADP+ <=> 2-Oxoglutarate + CO2 + NADPH + H+ (R00267, EC 1.1.1.42). Catalysed by isocitrate dehydrogenase: AK829_07460.

Reaction sequence 10
1) L-Glutamate => L-Glutamyl 5-phosphate. ATP + L-Glutamate <=> ADP + L-Glutamyl 5-phosphate (R00239, EC 2.7.2.11). Catalysed by glutamate 5-kinase: AK829_00460.
2) L-Glutamyl 5-phosphate => L-Glutamate 5-semialdehyde. L-Glutamate 5-semialdehyde + Orthophosphate + NADP+ <=> L-Glutamyl 5-phosphate + NADPH + H+ (R03313, EC 1.2.1.41). Catalysed by glutamate-5-semialdehyde dehydrogenase: AK829_00470.
3) L-Glutamate 5-semialdehyde => (S)-1-Pyrroline-5-carboxylate. L-Glutamate 5-semialdehyde <=> (S)-1-Pyrroline-5-carboxylate + H2O (R03314). Non-enzymatic.
4) (S)-1-Pyrroline-5-carboxylate => L-Proline. L-Proline + NADP+ <=> (S)-1-Pyrroline-5-carboxylate + NADPH + H+ (R01251, EC 1.5.1.2). Catalysed by pyrroline-5-carboxylate reductase: AK829_08740.

Reaction sequence 11
1) Carbamoyl phosphate + L-Ornithine => L-Citrulline. Carbamoyl phosphate + L-Ornithine <=> Orthophosphate + L-Citrulline (R01398, EC 2.1.3.3). Catalysed by ornithine carbamoyltransferase: AK829_03880.
2) L-Citrulline + L-Aspartate => N-(L-Arginino)succinate. ATP + L-Citrulline + L-Aspartate <=> AMP + Diphosphate + N-(L-Arginino)succinate (R01954, EC 6.3.4.5). Catalysed by argininosuccinate synthase: AK829_03870.
3) N-(L-Arginino)succinate => L-Arginine + Fumarate. N-(L-Arginino)succinate <=> Fumarate + L-Arginine (R01086, EC 4.3.2.1). Catalysed by argininosuccinate lyase: AK829_03865.

Reaction sequence 12
1) L-Serine => O-Acetyl-L-serine. L-Serine + Acetyl-CoA <=> O-Acetyl-L-serine + CoA (R00586, EC 2.3.1.30). Catalysed by serine O-acetyltransferase: AK829_12070.
2) O-Acetyl-L-serine + Hydrogen sulfide => L-Cysteine. O-Acetyl-L-serine + Hydrogen sulfide <=> L-Cysteine + Acetate (R00897, EC 2.5.1.47). Catalysed by cysteine synthase: AK829_12075.

Reaction sequence 13 (genes listed for only part of it)
1) Phosphoenolpyruvate + D-Erythrose 4-phosphate => 2-Dehydro-3-deoxy-D-arabino-heptonate 7-phosphate. Phosphoenolpyruvate + D-Erythrose 4-phosphate + H2O <=> 2-Dehydro-3-deoxy-D-arabino-heptonate 7-phosphate + Orthophosphate (R01826, EC 2.5.1.54). Catalysed by 3-deoxy-7-phosphoheptulonate synthase: AK829_01485.
2) 2-Dehydro-3-deoxy-D-arabino-heptonate 7-phosphate => 3-Dehydroquinate. 2-Dehydro-3-deoxy-D-arabino-heptonate 7-phosphate <=> 3-Dehydroquinate + Orthophosphate (R03083, EC 4.2.3.4). Catalysed by 3-dehydroquinate synthase: AK829_02945.
3) 3-Dehydroquinate => 3-Dehydroshikimate. 3-Dehydroquinate <=> 3-Dehydroshikimate + H2O (R03084, EC 4.2.1.10). Catalysed by 3-dehydroquinate dehydratase II: AK829_02950.
4) 3-Dehydroshikimate => Shikimate. Reaction R02413.
5) Shikimate => Shikimate 3-phosphate. ATP + Shikimate <=> ADP + Shikimate 3-phosphate (R02412, EC 2.7.1.71). Catalysed by shikimate kinase: AK829_02940.
6) Shikimate 3-phosphate => 5-O-(1-Carboxyvinyl)-3-phosphoshikimate. Phosphoenolpyruvate + Shikimate 3-phosphate <=> Orthophosphate + 5-O-(1-Carboxyvinyl)-3-phosphoshikimate (R03460, EC 2.5.1.19). Catalysed by 3-phosphoshikimate 1-carboxyvinyltransferase: AK829_07055.
7) 5-O-(1-Carboxyvinyl)-3-phosphoshikimate => Chorismate. 5-O-(1-Carboxyvinyl)-3-phosphoshikimate <=> Chorismate + Orthophosphate (R01714, EC 4.2.3.5). Catalysed by chorismate synthase: AK829_02935.

Reaction sequence 14
1) Chorismate <=> Prephenate (R01715, EC 5.4.99.5). Catalysed by chorismate mutase: AK829_06060.
2) Prephenate => 3-(4-Hydroxyphenyl)pyruvate. Prephenate + NAD+ <=> 3-(4-Hydroxyphenyl)pyruvate + CO2 + NADH + H+ (R01728, EC 1.3.1.12). Catalysed by prephenate dehydrogenase: AK829_09345.
3) 3-(4-Hydroxyphenyl)pyruvate => L-Tyrosine. L-Tyrosine + 2-Oxoglutarate <=> 3-(4-Hydroxyphenyl)pyruvate + L-Glutamate (R00734, EC 2.6.1.9). Catalysed by histidinol-phosphate aminotransferase: AK829_01800, AK829_05650.

Reaction sequence 15 (genes listed for only part of it)
1) D-Fructose 6-phosphate + D-Glyceraldehyde 3-phosphate <=> D-Erythrose 4-phosphate + D-Xylulose 5-phosphate. Reaction R01067.
2) D-Erythrose 4-phosphate + D-Fructose 6-phosphate <=> Sedoheptulose 7-phosphate + D-Glyceraldehyde 3-phosphate. Sedoheptulose 7-phosphate + D-Glyceraldehyde 3-phosphate <=> D-Erythrose 4-phosphate + D-Fructose 6-phosphate (R08575, EC 2.2.1.2). Catalysed by transaldolase: AK829_03180.
3) Sedoheptulose 7-phosphate + D-Glyceraldehyde 3-phosphate <=> D-Ribose 5-phosphate + D-Xylulose 5-phosphate. Reaction R01641.
4) D-Xylulose 5-phosphate <=> D-Ribulose 5-phosphate. D-Ribulose 5-phosphate <=> D-Xylulose 5-phosphate (R01529, EC 5.1.3.1). Catalysed by ribulose-phosphate 3-epimerase: AK829_03095.
5) D-Ribulose 5-phosphate <=> D-Ribose 5-phosphate. D-Ribose 5-phosphate <=> D-Ribulose 5-phosphate (R01056, EC 5.3.1.6). Catalysed by ribose 5-phosphate isomerase B: AK829_00330.

Reaction sequence 16 (genes listed for only part of it)
1) Pyruvate => (R)-2-Methylmalate. Reaction R07399.
2) (R)-2-Methylmalate => 2-Methylmaleate. (R)-2-Methylmalate <=> 2-Methylmaleate + H2O (R03896, EC 4.2.1.35). Catalysed by 3-isopropylmalate/(R)-2-methylmalate dehydratase large subunit: AK829_04145; 3-isopropylmalate/(R)-2-methylmalate dehydratase small subunit: AK829_04140.
3) 2-Methylmaleate => D-erythro-3-Methylmalate. 2-Methylmaleate + H2O <=> D-erythro-3-Methylmalate (R03898, EC 4.2.1.35). Catalysed by 3-isopropylmalate/(R)-2-methylmalate dehydratase large subunit: AK829_04145; 3-isopropylmalate/(R)-2-methylmalate dehydratase small subunit: AK829_04140.
4) D-erythro-3-Methylmalate => 2-Oxobutanoate. 2-Oxobutanoate + CO2 + NADH + H+ <=> D-erythro-3-Methylmalate + NAD+ (R00994, EC 1.1.1.85). Catalysed by 3-isopropylmalate dehydrogenase: AK829_04290.

Reaction sequence 17 (genes listed for only part of it)
1) D-Ribulose 5-phosphate + Formaldehyde <=> D-arabino-Hex-3-ulose 6-phosphate. Reaction R05338.
2) D-arabino-Hex-3-ulose 6-phosphate <=> D-Fructose 6-phosphate. Reaction R05339.
3) D-Fructose 6-phosphate <=> D-Fructose 1,6-bisphosphate. ATP + D-Fructose 6-phosphate <=> ADP + D-Fructose 1,6-bisphosphate (R00756, EC 2.7.1.11). Catalysed by ATP-dependent phosphofructokinase / diphosphate-dependent phosphofructokinase: AK829_04395.
4) D-Fructose 1,6-bisphosphate <=> D-Glyceraldehyde 3-phosphate. D-Fructose 1,6-bisphosphate <=> Glycerone phosphate + D-Glyceraldehyde 3-phosphate (R01068, EC 4.1.2.13). Catalysed by fructose-bisphosphate aldolase, class II: AK829_11375.

Further reactions
L-Threonine => 2-Oxobutanoate. L-Threonine <=> 2-Oxobutanoate + Ammonia (R00996, EC 4.3.1.19). Catalysed by threonine dehydratase: AK829_01725.
L-Methionine => S-Adenosyl-L-methionine. Orthophosphate + Diphosphate + S-Adenosyl-L-methionine <=> ATP + L-Methionine + H2O (R00177, EC 2.5.1.6). Catalysed by S-adenosylmethionine synthetase: AK829_03055.
O-Phospho-L-homoserine => L-Threonine. O-Phospho-L-homoserine + H2O <=> L-Threonine + Orthophosphate (R01466, EC 4.2.3.1). Catalysed by threonine synthase: AK829_01200.
Phenylpyruvate => L-Phenylalanine. L-Phenylalanine + 2-Oxoglutarate <=> Phenylpyruvate + L-Glutamate (R00694, EC 2.6.1.9). Catalysed by histidinol-phosphate aminotransferase: AK829_01800, AK829_05650.
D-Ribose 5-phosphate => 5-Phospho-alpha-D-ribose 1-diphosphate. ATP + D-Ribose 5-phosphate <=> AMP + 5-Phospho-alpha-D-ribose 1-diphosphate (R01049, EC 2.7.6.1). Catalysed by ribose-phosphate pyrophosphokinase: AK829_05640.
Pyruvate => Oxaloacetate. ATP + Pyruvate + HCO3- <=> ADP + Orthophosphate + Oxaloacetate (R00344, EC 6.4.1.1). Catalysed by pyruvate carboxylase: AK829_07330.
3-Methyl-2-oxobutanoic acid => alpha-Isopropylmalate. alpha-Isopropylmalate + CoA <=> Acetyl-CoA + 3-Methyl-2-oxobutanoic acid + H2O (R01213, EC 2.3.3.13). Catalysed by 2-isopropylmalate synthase: AK829_09220.
alpha-Isopropylmalate => (2R,3S)-3-Isopropylmalate. (2R,3S)-3-Isopropylmalate <=> alpha-Isopropylmalate (R10170, EC 4.2.1.33). Catalysed by 3-isopropylmalate/(R)-2-methylmalate dehydratase large subunit: AK829_04145; 3-isopropylmalate/(R)-2-methylmalate dehydratase small subunit: AK829_04140.
(2R,3S)-3-Isopropylmalate => 4-Methyl-2-oxopentanoate. (2R,3S)-3-Isopropylmalate + NAD+ <=> 4-Methyl-2-oxopentanoate + CO2 + NADH + H+ (R10052, EC 1.1.1.85). Catalysed by 3-isopropylmalate dehydrogenase: AK829_04290.
L-Aspartate => L-Asparagine. ATP + L-Aspartate + L-Glutamine + H2O <=> AMP + Diphosphate + L-Asparagine + L-Glutamate (R00578, EC 6.3.5.4). Catalysed by asparagine synthase (glutamine-hydrolysing): AK829_01415.
L-Glutamate => L-Glutamine. ATP + L-Glutamate + Ammonia <=> ADP + Orthophosphate + L-Glutamine (R00253, EC 6.3.1.2). Catalysed by glutamine synthetase: AK829_01185, AK829_01270.
Glycine <=> L-Serine. 5,10-Methylenetetrahydrofolate + Glycine + H2O <=> Tetrahydrofolate + L-Serine (R00945, EC 2.1.2.1). Catalysed by glycine hydroxymethyltransferase: AK829_05545.
L-Serine => Pyruvate. L-Serine <=> Pyruvate + Ammonia (R00220, EC 4.3.1.17, 4.3.1.19). Catalysed by L-serine dehydratase: AK829_02880; threonine dehydratase: AK829_01725.
2-Oxoglutarate <=> L-Glutamate. L-Alanine + 2-Oxoglutarate <=> Pyruvate + L-Glutamate (R00258, EC 2.6.1.2). Catalysed by alanine-synthesizing transaminase: AK829_11080.
(S)-1-Pyrroline-5-carboxylate => L-Proline. L-Proline + NAD+ <=> (S)-1-Pyrroline-5-carboxylate + NADH + H+ (R01248, EC 1.5.1.2). Catalysed by pyrroline-5-carboxylate reductase: AK829_08740.
O-Phospho-L-serine => L-Cysteine. O-Phospho-L-serine + Hydrogen sulfide <=> L-Cysteine + Orthophosphate (R07274, EC 2.5.1.47). Catalysed by cysteine synthase: AK829_12075.
L-Histidinol => L-Histidine. L-Histidinol + 2 NAD+ + H2O <=> L-Histidine + 2 NADH + 2 H+ (R01158, EC 1.1.1.23). Catalysed by histidinol dehydrogenase: AK829_01795.
L-Leucine <=> 4-Methyl-2-oxopentanoate. L-Leucine + 2-Oxoglutarate <=> 4-Methyl-2-oxopentanoate + L-Glutamate (R01090, EC 2.6.1.42). Catalysed by branched-chain amino acid aminotransferase: AK829_01380.

Name of this pathway: Biosynthesis of amino acids - Corynebacterium riegelii
KEGG pathway crie01230
Class: Pathway map

This map presents a modular architecture of the biosynthesis pathways of twenty amino acids, which may be viewed as consisting of the core part and its extensions. The core part is the KEGG module for conversion of three-carbon compounds from glyceraldehyde-3P to pyruvate, together with the pathways around serine and glycine. This KEGG module is the most conserved one in the KEGG MODULE database and is found in almost all the completely sequenced genomes. The extensions are the pathways containing the reaction modules RM001, RM033, RM032, and RM002 for biosynthesis of branched-chain amino acids (left) and basic amino acids (bottom), and the pathways for biosynthesis of histidine and aromatic amino acids (top right). It is interesting to note that the so-called essential amino acids that cannot be synthesized in human and other organisms generally appear in these extensions. Furthermore, the bottom extension of basic amino acids appears to be most divergent containing multiple pathways for lysine biosynthesis and multiple gene sets for arginine biosynthesis.

Modules complete in this genome
Valine/isoleucine biosynthesis, pyruvate => valine / 2-oxobutanoate => isoleucine (M00019)
Serine biosynthesis, glycerate-3P => serine (M00020)
Cysteine biosynthesis, serine => cysteine (M00021)
Tryptophan biosynthesis, chorismate => tryptophan (M00023)
Histidine biosynthesis, PRPP => histidine (M00026)
Ornithine biosynthesis, glutamate => ornithine (M00028)
Citrate cycle, first carbon oxidation, oxaloacetate => 2-oxoglutarate (M00010)
Glycolysis, core module involving three-carbon compounds (M00002)
PRPP biosynthesis, ribose-5P => PRPP (M00005)
Proline biosynthesis, glutamate => proline (M00015)
Lysine biosynthesis, succinyl-DAP pathway, aspartate => lysine (M00016)
Methionine biosynthesis, aspartate => homoserine => methionine (M00017)
Threonine biosynthesis, aspartate => homoserine => threonine (M00018)
Isoleucine biosynthesis, threonine => 2-oxobutanoate => isoleucine (M00570)
Leucine biosynthesis, 2-oxoisovalerate => 2-oxoisocaproate (M00432)
Arginine biosynthesis, ornithine => arginine (M00844)
